One subsystem of P2_C10 (Mvgnu/glyclact), a genome-scale metabolic model of an organism or community that the file does not name: 52 reactions and 16 genes.
The model file names no subsystems; reactions are grouped by the subsystem or pathway that their identifiers have in BiGG, VMH, KEGG or MetaCyc, so a group may be only a fragment of its pathway.

1. Acyl-CoA dehydrogenase (octadecanoyl-CoA)
   FAD + Stearoyl-CoA (n-C18:0CoA) ⇌ FADH2 + Trans-Octadec-2-enoyl-CoA  (cytosol)

2. 3-cis-2-trans-enoyl-CoA isomerase, EC 5.3.3.8
   Octadecenoyl-CoA (n-C18:1CoA) ⇌ Trans-Octadec-2-enoyl-CoA  (cytosol)
   Genes: JGCNIGKH_01406 or JGCNIGKH_03114

3. 3-hydroxyacyl-CoA dehydratase (3-hydroxyoctadecanoyl-CoA), EC 4.2.1.134, 4.2.1.17
   (S)-3-Hydroxyoctadecanoyl-CoA ⇌ H2O + Trans-Octadec-2-enoyl-CoA  (cytosol)
   Genes: JGCNIGKH_00127 or JGCNIGKH_01406 or JGCNIGKH_03114

4. 3-cis-2-trans-enoyl-CoA isomerase, EC 5.3.3.8
   Tetradecenoyl-CoA (n-C14:1CoA) ⇌ Trans-Tetradec-2-enoyl-CoA  (cytosol)
   Genes: JGCNIGKH_01406 or JGCNIGKH_03114

5. 3-hydroxyacyl-CoA dehydratase (3-hydroxytetradecanoyl-CoA), EC 4.2.1.17, 4.2.1.74
   (S)-3-Hydroxytetradecanoyl-CoA ⇌ H2O + Trans-Tetradec-2-enoyl-CoA  (cytosol)
   Genes: JGCNIGKH_00127 or JGCNIGKH_01406 or JGCNIGKH_03114 or JGCNIGKH_03132

6. 3-cis-2-trans-enoyl-CoA isomerase, EC 5.3.3.8
   Hexadecenoyl-CoA (n-C16:1CoA) ⇌ Trans-Hexadec-2-enoyl-CoA  (cytosol)
   Genes: JGCNIGKH_01406 or JGCNIGKH_03114

7. 3-hydroxyacyl-CoA dehydratase (3-hydroxyhexadecanoyl-CoA), EC 4.2.1.17, 4.2.1.74
   (S)-3-Hydroxyhexadecanoyl-CoA ⇌ H2O + Trans-Hexadec-2-enoyl-CoA  (cytosol)
   Genes: JGCNIGKH_00127 or JGCNIGKH_01406 or JGCNIGKH_03114 or JGCNIGKH_03132

8. 3-ketoacyl-CoA thiolase
   3-Oxododecanoyl-CoA + CoA → Acetyl-CoA + Decanoyl-CoA (n-C10:0CoA)  (cytosol)
   Genes: JGCNIGKH_01407

9. Acetyl-CoA C-acetyltransferase, EC 2.3.1.9
   2 Acetyl-CoA ⇌ Acetoacetyl-CoA + CoA  (cytosol)
   Genes: JGCNIGKH_00135 or JGCNIGKH_01407 or JGCNIGKH_01733 or JGCNIGKH_03133

10. 3-hydroxyacyl-CoA dehydrogenase (acetoacetyl-CoA), EC 1.1.1.35
   Acetoacetyl-CoA + H+ + NADH ⇌ (S)-3-Hydroxybutanoyl-CoA + NAD+  (cytosol)
   Genes: JGCNIGKH_00060 or JGCNIGKH_01406 or JGCNIGKH_03131

11. 3-hydroxyacyl-CoA dehydratase (3-hydroxybutanoyl-CoA), EC 4.2.1.150, 4.2.1.17, 4.2.1.55
   (S)-3-Hydroxybutanoyl-CoA ⇌ Crotonoyl-CoA + H2O  (cytosol)
   Genes: JGCNIGKH_00127 or JGCNIGKH_01406 or JGCNIGKH_03114

12. 3-hydroxyacyl-CoA dehydrogenase (acetoacetyl-CoA), EC 1.1.1.35
   (S)-3-Hydroxybutanoyl-CoA + NAD+ → Acetoacetyl-CoA + H+ + NADH  (cytosol)
   Genes: JGCNIGKH_00060 or JGCNIGKH_01406 or JGCNIGKH_03131

13. 3-ketoacyl-CoA thiolase, EC 2.3.1.9
   Acetoacetyl-CoA + CoA → 2 Acetyl-CoA  (cytosol)
   Genes: JGCNIGKH_01407

14. Acetyl-CoA C-acyltransferase (butanoyl-CoA) (r), EC 2.3.1.16, 2.3.1.9
   Acetyl-CoA + Butanoyl-CoA ⇌ 3-Oxohexanoyl-CoA + CoA  (cytosol)
   Genes: JGCNIGKH_01407

15. 3-ketoacyl-CoA thiolase
   3-Oxohexanoyl-CoA + CoA → Acetyl-CoA + Butanoyl-CoA  (cytosol)
   Genes: JGCNIGKH_01407

16. Acetyl-CoA C-acyltransferase (hexanoyl-CoA) (r), EC 2.3.1.9
   Acetyl-CoA + Hexanoyl-CoA (n-C6:0CoA) ⇌ 3-Oxooctanoyl-CoA + CoA  (cytosol)
   Genes: JGCNIGKH_01407

17. 3-ketoacyl-CoA thiolase
   3-Oxooctanoyl-CoA + CoA → Acetyl-CoA + Hexanoyl-CoA (n-C6:0CoA)  (cytosol)
   Genes: JGCNIGKH_01407

18. Acetyl-CoA C-acyltransferase (octanoyl-CoA) (r), EC 2.3.1.16, 2.3.1.9
   Acetyl-CoA + Octanoyl-CoA (n-C8:0CoA) ⇌ 3-Oxodecanoyl-CoA + CoA  (cytosol)
   Genes: JGCNIGKH_01407

19. 3-ketoacyl-CoA thiolase
   3-Oxodecanoyl-CoA + CoA → Acetyl-CoA + Octanoyl-CoA (n-C8:0CoA)  (cytosol)
   Genes: JGCNIGKH_01407

20. Acetyl-CoA C-acyltransferase (decanoyl-CoA) (r), EC 2.3.1.9
   Acetyl-CoA + Decanoyl-CoA (n-C10:0CoA) ⇌ 3-Oxododecanoyl-CoA + CoA  (cytosol)
   Genes: JGCNIGKH_01407

21. 3-hydroxyacyl-CoA dehydrogenase (3-oxododecanoyl-CoA), EC 1.1.1.211, 1.1.1.35
   3-Oxododecanoyl-CoA + H+ + NADH ⇌ (S)-3-Hydroxydodecanoyl-CoA + NAD+  (cytosol)
   Genes: JGCNIGKH_01406 or JGCNIGKH_03131

22. 3-hydroxyacyl-CoA dehydratase (3-hydroxydodecanoyl-CoA), EC 4.2.1.17, 4.2.1.74
   (S)-3-Hydroxydodecanoyl-CoA ⇌ Trans-Dodec-2-enoyl-CoA + H2O  (cytosol)
   Genes: JGCNIGKH_00127 or JGCNIGKH_01406 or JGCNIGKH_03114

23. 3-hydroxyacyl-CoA dehydrogenase (3-oxododecanoyl-CoA), EC 1.1.1.211, 1.1.1.35
   (S)-3-Hydroxydodecanoyl-CoA + NAD+ → 3-Oxododecanoyl-CoA + H+ + NADH  (cytosol)
   Genes: JGCNIGKH_00060 or JGCNIGKH_01406

24. Acetyl-CoA C-acyltransferase (dodecanoyl-CoA) (r), EC 2.3.1.16, 2.3.1.9
   Acetyl-CoA + Dodecanoyl-CoA (n-C12:0CoA) ⇌ 3-Oxotetradecanoyl-CoA + CoA  (cytosol)
   Genes: JGCNIGKH_01407

25. 3-ketoacyl-CoA thiolase
   3-Oxotetradecanoyl-CoA + CoA → Acetyl-CoA + Dodecanoyl-CoA (n-C12:0CoA)  (cytosol)
   Genes: JGCNIGKH_01407

26. Acetyl-CoA C-acyltransferase (tetradecanoyl-CoA) (r), EC 2.3.1.155, 2.3.1.16, 2.3.1.9
   Acetyl-CoA + Tetradecanoyl-CoA (n-C14:0CoA) ⇌ 3-Oxohexadecanoyl-CoA + CoA  (cytosol)
   Genes: JGCNIGKH_01407

27. 3-ketoacyl-CoA thiolase
   3-Oxohexadecanoyl-CoA + CoA → Acetyl-CoA + Tetradecanoyl-CoA (n-C14:0CoA)  (cytosol)
   Genes: JGCNIGKH_01407

28. Acetyl-CoA acyltransferase (hexadecanoyl-CoA), (r)
   3-Oxooctadecanoyl-CoA + CoA ⇌ Acetyl-CoA + Palmitoyl-CoA (n-C16:0CoA)  (cytosol)
   Genes: JGCNIGKH_01407

29. Acetyl-CoA carboxylase, EC 6.4.1.2
   Acetyl-CoA + ATP + Bicarbonate → ADP + H+ + Malonyl CoA + Phosphate  (cytosol)
   Genes: JGCNIGKH_00973 or JGCNIGKH_01563 or JGCNIGKH_03359

30. Malonyl-CoA-ACP transacylase, EC 2.3.1.-, 2.3.1.0, 2.3.1.39, 2.3.1.85, 2.3.1.86
   Acyl carrier protein + Malonyl CoA ⇌ CoA + Malonyl-[acyl-carrier protein]  (cytosol)
   Genes: JGCNIGKH_01341 or JGCNIGKH_01343

31. Acetyl-CoA:oxalate CoA-transferase
   Acetyl-CoA + Oxalate ⇌ Acetate + Oxalyl-CoA  (cytosol)
   Genes: JGCNIGKH_01051

32. Acetyl-CoA C-acyltransferase (3-oxovaleryl-CoA)
   Acetyl-CoA + Propanoyl-CoA ⇌ 3-Ocopentanoyl-CoA + CoA  (cytosol)
   Genes: JGCNIGKH_01407

33. 3-hydroxyacyl-CoA dehydrogenase (3-hydroxyacyl-CoA dehydrogenase (3-oxovaleryl-CoA))
   3-Ocopentanoyl-CoA + H+ + NADH ⇌ 3-Hydroxypentoyl-CoA + NAD+  (cytosol)
   Genes: JGCNIGKH_00060 or JGCNIGKH_01406 or JGCNIGKH_03131

34. 3-hydroxyacyl-CoA dehydratase (3-hydroxypentanoyl-CoA)
   3-Hydroxypentoyl-CoA ⇌ H2O + Pent-2-enoyl-CoA  (cytosol)
   Genes: JGCNIGKH_00127 or JGCNIGKH_01406 or JGCNIGKH_03114

35. 3-hydroxyacyl-CoA dehydrogenase (3-oxohexadecanoyl-CoA), EC 1.1.1.211, 1.1.1.35
   3-Oxohexadecanoyl-CoA + H+ + NADH ⇌ (S)-3-Hydroxyhexadecanoyl-CoA + NAD+  (cytosol)
   Genes: JGCNIGKH_01406 or JGCNIGKH_03131

36. 3-hydroxyacyl-CoA dehydrogenase (3-oxohexadecanoyl-CoA), EC 1.1.1.211, 1.1.1.35
   (S)-3-Hydroxyhexadecanoyl-CoA + NAD+ → 3-Oxohexadecanoyl-CoA + H+ + NADH  (cytosol)
   Genes: JGCNIGKH_00060 or JGCNIGKH_01406

37. 3-hydroxyacyl-CoA dehydrogenase (3-oxotetradecanoyl-CoA), EC 1.1.1.211, 1.1.1.35
   3-Oxotetradecanoyl-CoA + H+ + NADH ⇌ (S)-3-Hydroxytetradecanoyl-CoA + NAD+  (cytosol)
   Genes: JGCNIGKH_01406 or JGCNIGKH_03131

38. 3-hydroxyacyl-CoA dehydrogenase (3-oxotetradecanoyl-CoA), EC 1.1.1.211, 1.1.1.35
   (S)-3-Hydroxytetradecanoyl-CoA + NAD+ → 3-Oxotetradecanoyl-CoA + H+ + NADH  (cytosol)
   Genes: JGCNIGKH_00060 or JGCNIGKH_01406

39. Acyl-CoA dehydrogenase (octanoyl-CoA), EC 1.3.3.6, 1.3.8.7, 1.3.8.8, 1.3.99.-, 1.3.99.3
   FAD + Octanoyl-CoA (n-C8:0CoA) ⇌ FADH2 + Trans-Oct-2-enoyl-CoA  (cytosol)

40. 3-hydroxyacyl-CoA dehydratase (3-hydroxyoctanoyl-CoA), EC 4.2.1.17, 4.2.1.74
   (S)-3-Hydroxyoctanoyl-CoA ⇌ H2O + Trans-Oct-2-enoyl-CoA  (cytosol)
   Genes: JGCNIGKH_00127 or JGCNIGKH_01406 or JGCNIGKH_03114 or JGCNIGKH_03132

41. 3-hydroxyacyl-CoA dehydrogenase (3-oxodecanoyl-CoA), EC 1.1.1.211, 1.1.1.35
   3-Oxodecanoyl-CoA + H+ + NADH ⇌ (S)-3-Hydroxydecanoyl-CoA + NAD+  (cytosol)
   Genes: JGCNIGKH_01406 or JGCNIGKH_03131

42. 3-hydroxyacyl-CoA dehydratase (3-hydroxydecanoyl-CoA), EC 4.2.1.17, 4.2.1.74
   (S)-3-Hydroxydecanoyl-CoA ⇌ Trans-Dec-2-enoyl-CoA + H2O  (cytosol)
   Genes: JGCNIGKH_00127 or JGCNIGKH_01406 or JGCNIGKH_03114 or JGCNIGKH_03132

43. 3-hydroxyacyl-CoA dehydrogenase (3-oxodecanoyl-CoA), EC 1.1.1.211, 1.1.1.35
   (S)-3-Hydroxydecanoyl-CoA + NAD+ → 3-Oxodecanoyl-CoA + H+ + NADH  (cytosol)
   Genes: JGCNIGKH_00060 or JGCNIGKH_01406

44. Acyl-CoA dehydrogenase (hexanoyl-CoA), EC 1.3.99.3
   FAD + Hexanoyl-CoA (n-C6:0CoA) ⇌ FADH2 + Trans-Hex-2-enoyl-CoA  (cytosol)

45. 3-hydroxyacyl-CoA dehydratase (3-hydroxyhexanoyl-CoA), EC 4.2.1.17, 4.2.1.74
   (S)-3-Hydroxyhexanoyl-CoA ⇌ H2O + Trans-Hex-2-enoyl-CoA  (cytosol)
   Genes: JGCNIGKH_00127 or JGCNIGKH_01406 or JGCNIGKH_03114 or JGCNIGKH_03132

46. 3-hydroxyacyl-CoA dehydrogenase (3-oxooctanoyl-CoA), EC 1.1.1.211, 1.1.1.35
   3-Oxooctanoyl-CoA + H+ + NADH ⇌ (S)-3-Hydroxyoctanoyl-CoA + NAD+  (cytosol)
   Genes: JGCNIGKH_01406 or JGCNIGKH_03131

47. 3-hydroxyacyl-CoA dehydrogenase (3-oxooctanoyl-CoA), EC 1.1.1.211, 1.1.1.35
   (S)-3-Hydroxyoctanoyl-CoA + NAD+ → 3-Oxooctanoyl-CoA + H+ + NADH  (cytosol)
   Genes: JGCNIGKH_00060 or JGCNIGKH_01406

48. Acyl-CoA dehydrogenase (butanoyl-CoA), EC 1.3.3.6, 1.3.8.1, 1.3.8.7, 1.3.99.-, 1.3.99.3
   Butanoyl-CoA + FAD → Crotonoyl-CoA + FADH2  (cytosol)

49. 3-hydroxyacyl-CoA dehydrogenase (3-oxohexanoyl-CoA), EC 1.1.1.211, 1.1.1.35
   3-Oxohexanoyl-CoA + H+ + NADH ⇌ (S)-3-Hydroxyhexanoyl-CoA + NAD+  (cytosol)
   Genes: JGCNIGKH_01406 or JGCNIGKH_03131

50. 3-hydroxyacyl-CoA dehydrogenase (3-oxohexanoyl-CoA), EC 1.1.1.211, 1.1.1.35
   (S)-3-Hydroxyhexanoyl-CoA + NAD+ → 3-Oxohexanoyl-CoA + H+ + NADH  (cytosol)
   Genes: JGCNIGKH_00060 or JGCNIGKH_01406

51. 3-hydroxyacyl-CoA dehydrogenase (3-oxooctadecanoyl-CoA), peroxisomal, EC 1.1.1.35
   3-Oxooctadecanoyl-CoA + H+ + NADH ⇌ (S)-3-Hydroxyoctadecanoyl-CoA + NAD+  (cytosol)
   Genes: JGCNIGKH_01406 or JGCNIGKH_03131

52. 3-hydroxyacyl-CoA dehydrogenase (3-oxooctadecanoyl-CoA), EC 1.1.1.35
   (S)-3-Hydroxyoctadecanoyl-CoA + NAD+ → 3-Oxooctadecanoyl-CoA + H+ + NADH  (cytosol)
   Genes: JGCNIGKH_00127 or JGCNIGKH_01406

Genes: JGCNIGKH_01407, JGCNIGKH_00135, JGCNIGKH_01733, JGCNIGKH_03133, JGCNIGKH_00973, JGCNIGKH_01563, JGCNIGKH_03359, JGCNIGKH_01051, JGCNIGKH_01406, JGCNIGKH_03114, JGCNIGKH_00127, JGCNIGKH_03132, JGCNIGKH_00060, JGCNIGKH_03131, JGCNIGKH_01341, JGCNIGKH_01343

Subsystem: Membrane Lipid Metabolism